One subsystem of 1950478.0 (lanl/friendlyNets), a genome-scale metabolic model of Bacteroidales bacterium UBA3290: 12 reactions and 7 genes.
The model file names no subsystems; reactions are grouped by the subsystem or pathway that their identifiers have in BiGG, VMH, KEGG or MetaCyc, so a group may be only a fragment of its pathway.

1. L-Tyrosine:2-oxoglutarate aminotransferase, EC 2.6.1.1, 2.6.1.5, 2.6.1.57
   2-Oxoglutarate + L-Tyrosine <=> L-Glutamate + p-hydroxyphenylpyruvate  (cytosol)
   Genes: MDA3823002.1 or MDA3822696.1 or MDA3823045.1

2. chorismate pyruvate-lyase (4-hydroxybenzoate-forming), EC 4.1.3.40
   Chorismate => 4-Hydroxybenzoate + Pyruvate  (cytosol)

3. all-trans-octaprenyl-diphosphate:4-hydroxybenzoate 3-octaprenyltransferase, EC 2.5.1.-, 2.5.1.39
   4-Hydroxybenzoate + Farnesylfarnesylgeraniol => 3-Octaprenyl-4-hydroxybenzoate + PPi + H+  (cytosol)

4. Chorismate hydroxymutase, EC 5.4.4.2, 5.4.99.6
   Chorismate => Isochorismate  (cytosol)

5. 2-succinyl-5-enolpyruvyl-6-hydroxy-3-cyclohexene-1-carboxylate synthase, EC 2.2.1.9
   2-Oxoglutarate + H+ + Isochorismate => 2-Succinyl-5-enolpyruvyl-6-hydroxy-3-cyclohexene-1-carboxylate + CO2  (cytosol)
   Genes: MDA3821610.1

6. 2-succinyl-6-hydroxy-2,4-cyclohexadiene-1-carboxylate synthase, EC 4.2.99.20
   2-Succinyl-5-enolpyruvyl-6-hydroxy-3-cyclohexene-1-carboxylate => Pyruvate + SHCHC  (cytosol)

7. (1R,6R)-6-hydroxy-2-succinylcyclohexa-2,4-diene-1-carboxylate hydrolyase (2-succinylbenzoate-forming), EC 4.2.1.113
   SHCHC => H2O + Succinylbenzoate  (cytosol)
   Genes: MDA3822323.1

8. O-Succinylbenzoate:CoA ligase (AMP-forming), EC 6.2.1.26
   Succinylbenzoate + ATP + CoA => PPi + AMP + H+ + Succinylbenzoyl-CoA  (cytosol)
   Genes: MDA3822322.1

9. 4-(2-carboxyphenyl)-4-oxobutanoyl-CoA dehydratase (cyclizing), EC 4.1.3.36
   H+ + Succinylbenzoyl-CoA => 1,4-Dihydroxy-2-naphthoyl-CoA + H2O  (cytosol)
   Genes: MDA3821460.1

10. rxn03396, EC 1.14.13.-
   2-Octaprenyl-6-methoxyphenol + NADPH + O2 => H2O + NADP + H+ + 2-Octaprenyl-6-methoxy-1,4-benzoquinone  (cytosol)

11. rxn03397_c0, EC 2.1.1.201
   2-Octaprenyl-6-methoxy-1,4-benzoquinone + S-Adenosyl-L-methionine => 2-Octaprenyl-3-methyl-6-methoxy-1,4-benzoquinone + S-Adenosyl-homocysteine + H+  (cytosol)

12. 2-Octaprenyl-3-methyl-6-methoxy-1,4-benzoquinone ,NADPH2:oxygen oxidoreductase, EC 1.14.13.-
   NADPH + O2 + H+ + 2-Octaprenyl-3-methyl-6-methoxy-1,4-benzoquinone => 2-Octaprenyl-3-methyl-5-hydroxy-6-methoxy-1,4-benzoquinone + H2O + NADP  (cytosol)

Genes: MDA3823002.1, MDA3822696.1, MDA3823045.1, MDA3821610.1, MDA3821460.1, MDA3822322.1, MDA3822323.1

Subsystem: Ubiquinone and other terpenoid-quinone biosynthesis